Cardiolipin Biosynthesis CL(14:1(11Z)/15:1(11Z)/15:1(9Z)/18:1(11Z)) (PW009818)

Organism: Saccharomyces cerevisiae S288C
Source: YMDB

Proteins
Probable 1-acyl-sn-glycerol-3-phosphate acyltransferase (SLC1, YDL052C, P33333); Glycerol-3-phosphate O-acyltransferase 1 (GPT1, YBL011W, P32784); Glycerol-3-phosphate O-acyltransferase 2 (GPT2, YKR067W, P36148); Lysophospholipid acyltransferase (ALE1, YOR175C, Q08548); CDP-diacylglycerol--glycerol-3-phosphate 3-phosphatidyltransferase (PGS1, YCL004W, P25578); Phosphatidate cytidylyltransferase (CDS1, YBR029C, P38221); Cardiolipin synthase (CRD1, YDL142C, Q07560); Lipase 5 (TGL5, YOR081C, Q12043); Lipase 4 (TGL4, YKR089C, P36165); Phosphatidylglycerophosphatase GEP4, mitochondrial (GEP4, YHR100C, P38812); Taz1p (N1NWI7); Cld1p (N1P9W4); Mitochondrial distribution and morphology protein 35 (MDM35, YKL053C-A, O60200); Mitochondrial distribution and morphology protein 10 (MDM10, YAL010C, P18409); Maintenance of mitochondrial morphology protein 1 (MMM1, YLL006W, P41800); Mitochondrial distribution and morphology protein 34 (MDM34, YGL219C, P53083); Phosphatidate cytidylyltransferase, mitochondrial (TAM41, YGR046W, P53230); Protein UPS1, mitochondrial (UPS1, YLR193C, Q05776); Lysophosphatidic acid:oleoyl-CoA acyltransferase 1 (LOA1, YPR139C, Q06508); Mitochondrial distribution and morphology protein 12 (MDM12, YOL009C, Q92328)

Metabolites
Coenzyme A; Glycerol 3-phosphate; Pyrophosphate; LPA(16:0/0:0); Cytidine triphosphate; Palmityl-CoA; Dihydroxyacetone phosphate; Cytidine monophosphate; NADPH; NADP; hexadec-2-enoyl-CoA; palmitoyl-CoA; hydron; water; phosphate; PA(16:0/16:1(9Z)); CL(14:1(11Z)/15:1(11Z)/15:1(9Z)/18:1(11Z)); 1-MLCL(0:0/16:0/16:0/16:0); 2-MLCL(16:0/16:0/16:0/0:0); CDP-DG(14:1(11Z)/15:1(11Z)); CDP-DG(15:1(9Z)/18:1(11Z)); PA(14:1(11Z)/15:1(11Z)); PGP(16:0/16:0); PG(16:0/16:0); Glycerone phosphate

Reactions of these enzymes among the pathway's metabolites
1. PA(14:1(11Z)/15:1(11Z)) + Hydrogen Ion + Cytidine triphosphate => Pyrophosphate + CDP-DG(14:1(11Z)/15:1(11Z)); enzyme: Phosphatidate cytidylyltransferase (CDS1), Phosphatidate cytidylyltransferase, mitochondrial (TAM41)
2. CDP-DG(14:1(11Z)/15:1(11Z)) + Glycerol 3-phosphate => PGP(16:0/16:0) + Hydrogen Ion + Cytidine monophosphate; enzyme: CDP-diacylglycerol--glycerol-3-phosphate 3-phosphatidyltransferase (PGS1)
3. PGP(16:0/16:0) + water => phosphate + PG(16:0/16:0); enzyme: Phosphatidylglycerophosphatase GEP4, mitochondrial (GEP4)
4. PG(16:0/16:0) + CDP-DG(15:1(9Z)/18:1(11Z)) => Cytidine monophosphate + Hydrogen Ion + CL(14:1(11Z)/15:1(11Z)/15:1(9Z)/18:1(11Z)); enzyme: Cardiolipin synthase (CRD1)
5. CL(14:1(11Z)/15:1(11Z)/15:1(9Z)/18:1(11Z)) => 1-MLCL(0:0/16:0/16:0/16:0); enzyme: Cld1p (N1P9W4)
6. 2-MLCL(16:0/16:0/16:0/0:0) => CL(14:1(11Z)/15:1(11Z)/15:1(9Z)/18:1(11Z)); enzyme: Taz1p (N1NWI7)